beta-Alanine metabolism in an organism or community that the file does not name
Subsystem of iJV803_M_album_BG8_GEM (juanvillada/iJV803), a genome-scale metabolic model of an organism or community that the file does not name. It holds 5 reactions and 5 genes.
The model file names no subsystems; reactions are grouped by the subsystem or pathway that their identifiers have in BiGG, VMH, KEGG or MetaCyc, so a group may be only a fragment of its pathway.

1. 3-Hydroxypropionyl-CoA hydro-lyase (rxn02181_c), EC 4.2.1.116, 4.2.1.17
   3-Hydroxypropanoyl-CoA-c ⇌ H2O-e + Acrylyl-CoA-c  (cytosol)
   Genes: Malb_1477

2. beta-Alanyl-CoA cmmonia-lyase (rxn02182_c), EC 4.3.1.6
   beta-Alanyl-CoA-c ⇌ NH3-e + Acrylyl-CoA-c  (cytosol)
   Genes: Malb_2478

3. beta-Aminopropion aldehyde:NAD+ oxidoreductase (rxn00653_c), EC 1.2.1.-, 1.2.1.19, 1.2.1.3
   2 H-e + NADH-c + beta-Alanine-c ⇌ H2O-e + NAD-c + 3-Aminopropanal-c  (cytosol)
   Genes: Malb_3718

4. L-Aspartate 1-carboxy-lyase (rxn00346_c), EC 4.1.1.11, 4.1.1.15
   H-e + L-Aspartate-c → CO2-e + beta-Alanine-c  (cytosol)
   Genes: Malb_3158

5. (R)-Pantoate:beta-alanine ligase (AMP-forming) (rxn01791_c), EC 6.3.2.1
   ATP-c + beta-Alanine-c + Pantoate-c → PPi-e + 2 H-e + AMP-c + PAN-c  (cytosol)
   Genes: Malb_3035